Generated by homology with MetaCyc database (JunGeng/Microbiota-D3): methylerythritol phosphate pathway I
Organism: Eshraghiella crossota DSM 2876
8 reactions and 8 genes.

1. 1-deoxy-D-xylulose-5-phosphate synthase;1-deoxy-D-xylulose 5-phosphate synthase;1-deoxyxylulose-5-phosphate synthase, EC 2.2.1.7
   D-glyceraldehyde 3-phosphate + H+ + pyruvate => CO2 + 1-deoxy-D-xylulose 5-phosphate  (system)
   Genes: NQ527_RS01265 [WP_005601804.1] or dxs [WP_040332242.1]

2. 1-deoxy-D-xylulose 5-phosphate reductoisomerase;1-deoxy-D-ribulose 5-phosphate reductoisomerase, EC 1.1.1.267
   2-C-methyl-D-erythritol 4-phosphate + NADP+ <=> 1-deoxy-D-xylulose 5-phosphate + NADPH + H+  (system)
   Genes: dxr [WP_040331519.1]

3. 2-C-methyl-D-erythritol 4-phosphate cytidylyltransferase;4-diphosphocytidyl-2C-methyl-D-erythritol synthase, EC 2.7.7.60
   2-C-methyl-D-erythritol 4-phosphate + CTP + H+ => 4-(cytidine 5'-diphospho)-2-C-methyl-D-erythritol + diphosphate  (system)
   Genes: ispD [WP_005602536.1]

4. 4-(cytidine 5'-diphospho)-2-C-methyl-D-erythritol kinase;4-diphosphocytidyl-2-C-methyl-D-erythritol kinase, EC 2.7.1.148
   4-(cytidine 5'-diphospho)-2-C-methyl-D-erythritol + ATP => 2-phospho-4-(cytidine 5'-diphospho)-2-C-methyl-D-erythritol + ADP + H+  (system)
   Genes: ispE [WP_005601958.1]

5. 2-C-methyl-D-erythritol 2,4-cyclodiphosphate synthase;2C-methyl-D-erythritol 2,4-cyclodiphosphate synthase, EC 4.6.1.12
   2-phospho-4-(cytidine 5'-diphospho)-2-C-methyl-D-erythritol => 2-C-methyl-D-erythritol-2,4-cyclodiphosphate + CMP  (system)
   Genes: ispF [WP_005602240.1]

6. 1-hydroxy-2-methyl-2-(E)-butenyl 4-diphosphate synthase, EC 1.17.7.3
   2-C-methyl-D-erythritol-2,4-cyclodiphosphate + Reduced-flavodoxins => (E)-4-hydroxy-3-methylbut-2-en-1-yl diphosphate + Oxidized-flavodoxins + H+ + H2O  (system)
   Genes: ispG [WP_005600852.1]

7. isopentenyl-diphosphate:NAD(P)+ oxidoreductase, EC 1.17.7.4
   (E)-4-hydroxy-3-methylbut-2-en-1-yl diphosphate + 2 H+ + 2 Reduced-ferredoxins => isopentenyl diphosphate + 2 Oxidized-ferredoxins + H2O  (system)
   Genes: ispH [WP_005600674.1]

8. dimethylallyl-diphosphate:NAD(P)+ oxidoreductase, EC 1.17.7.4
   (E)-4-hydroxy-3-methylbut-2-en-1-yl diphosphate + 2 H+ + 2 Reduced-ferredoxins => dimethylallyl diphosphate + 2 Oxidized-ferredoxins + H2O  (system)
   Genes: ispH [WP_005600674.1]